Transport, extracellular in Homo sapiens (part 5 of 11)
Subsystem of Th1_SpecificModel_matlab (HelikarLab/COMO), a genome-scale metabolic model of Homo sapiens. It holds 1417 reactions and 156 genes.

- CO2 [extracellular] <=> CO2 [cytoplasm]. CO2 transporter via diffusion, no gene assigned. tv renamed from CO2TPr to CO2t NCD
- Cocaine [extracellular] <=> Cocaine [cytoplasm]. Transport of Cocaine, no gene assigned. no evidence found for specific transporter
- Coprostanol [extracellular] + 2 Sodium [extracellular] => Coprostanol [cytoplasm] + 2 Sodium [cytoplasm]. Coprostanol transport via sodium cotransport, encoded by ((SLC10A1)) or ((SLC10A2)). The Na+-taurocholic acid co-transporting polypeptide (NTCP; SLC10A1) is one of the main transporters on the sinusoidal membrane of the hepatocytes. The apical sodium dependent bile acid transporter (ASBT; SLC10A2) is the major transporter on the brush border membrane of  the ileal enterocyte. AH
- Ubiquinone-10 [extracellular] <=> Ubiquinone-10 [cytoplasm]. Transport of q10, no gene assigned.
- Core 4 [Golgi] => Core 4 [extracellular]. Core4 (Mucin O-Glycan) Export, no gene assigned. Systematic prediction of health-relevant human-microbial co-metabolism through a computational framework
- Core 5 [Golgi] => Core 5 [extracellular]. Core5 (Mucin O-Glycan) Export, no gene assigned. Systematic prediction of health-relevant human-microbial co-metabolism through a computational framework
- Core 5 [cytoplasm] <=> Core 5 [extracellular]. HMR 9660, no gene assigned.
- Core 7 [Golgi] => Core 7 [extracellular]. Core7 (Mucin O-Glycan) Export, no gene assigned. Systematic prediction of health-relevant human-microbial co-metabolism through a computational framework
- Core 7 [cytoplasm] <=> Core 7 [extracellular]. HMR 9661, no gene assigned.
- Core 8 [Golgi] => Core 8 [extracellular]. Core8 (Mucin O-Glycan) Export, no gene assigned. Systematic prediction of health-relevant human-microbial co-metabolism through a computational framework
- Core 8 [cytoplasm] <=> Core 8 [extracellular]. HMR 9662, no gene assigned.
- Cortisone [cytoplasm] <=> Cortisone [extracellular]. Extracellular Transport of Cortisone, no gene assigned.
- Carbon Monoxide [cytoplasm] <=> Carbon Monoxide [extracellular]. CO transporter via diffusion, no gene assigned.
- Coumarin [extracellular] <=> Coumarin [cytoplasm]. Xenobiotic transport, no gene assigned. unknown mechanism, related cyp P450 metabolism reactions NJ
- Ceramide 1-Phosphate [cytoplasm] <=> Ceramide 1-Phosphate [extracellular]. Crmp hs transport, no gene assigned. PMID 15585321. unknown mechanism for transport, may be vesicular/caveolar/other ... intracellular transport and extracellular export mechanisms must exist - see for example: PMID: 15585321 NJ
- Creatinine [extracellular] <=> Creatinine [cytoplasm]. Transport of Creatinine, no gene assigned.
- Cortisol [extracellular] <=> Cortisol [cytoplasm]. Cortisol transport, no gene assigned.
- Corticosterone [extracellular] <=> Corticosterone [cytoplasm]. Corticosterone transport, no gene assigned.
- Chondroitin Sulfate A (GalNac4S-Glca) Proteoglycan [Golgi] => Chondroitin Sulfate A (GalNac4S-Glca) Proteoglycan [extracellular]. Chondroitin sulfate A transport, golgi to extracellular, no gene assigned.
- Chondroitin Sulfate B / Dermatan Sulfate (Idoa2S-GalNac4S) Proteoglycan [Golgi] => Chondroitin Sulfate B / Dermatan Sulfate (Idoa2S-GalNac4S) Proteoglycan [extracellular]. Chondroitin sulfate B transport, golgi to extracellular, no gene assigned.
- Chondroitin Sulfate C (GalNac6S-Glca) Proteoglycan [Golgi] => Chondroitin Sulfate C (GalNac6S-Glca) Proteoglycan [extracellular]. Chondroitin sulfate C transport, golgi to extracellular, no gene assigned.
- Chondroitin Sulfate D (GlcNac6S-Glca2S) Proteoglycan [Golgi] => Chondroitin Sulfate D (GlcNac6S-Glca2S) Proteoglycan [extracellular]. Chondroitin sulfate D transport, golgi to extracellular, no gene assigned.
- Chondroitin Sulfate E (GalNac4,6Dis-Glca) Proteoglycan [Golgi] => Chondroitin Sulfate E (GalNac4,6Dis-Glca) Proteoglycan [extracellular]. Chondroitin sulfate E transport, golgi to extracellular, no gene assigned.
- Hydrogen Cyanide [extracellular] <=> Hydrogen Cyanide [cytoplasm]. Cyanide transport via diffusion (extracellular to cytosol), no gene assigned. assumed to be readily diffusible  MM
- Cystyl-Asparaginyl-Methionine [extracellular] + H+ [extracellular] <=> Cystyl-Asparaginyl-Methionine [cytoplasm] + H+ [cytoplasm]. Transport of CysAsnMet, Extracellular, encoded by SLC15A1 or SLC15A2.
- Cystyl-Aspartyl-Phenylalanine [extracellular] + H+ [extracellular] <=> Cystyl-Aspartyl-Phenylalanine [cytoplasm] + H+ [cytoplasm]. Transport of CysAspPhe, Extracellular, encoded by SLC15A1 or SLC15A2.
- Cystyl-Cysteine [extracellular] + H+ [extracellular] <=> Cystyl-Cysteine [cytoplasm] + H+ [cytoplasm]. Transport of CysCys, Extracellular, encoded by SLC15A1 or SLC15A2.
- Cystyl-Glutaminyl-Methionine [extracellular] + H+ [extracellular] <=> Cystyl-Glutaminyl-Methionine [cytoplasm] + H+ [cytoplasm]. Transport of CysGlnMet, Extracellular, encoded by SLC15A1 or SLC15A2.
- Cystyl-Glutamyl-Histidine [extracellular] + H+ [extracellular] <=> Cystyl-Glutamyl-Histidine [cytoplasm] + H+ [cytoplasm]. Transport of CysGluHis, Extracellular, encoded by SLC15A1 or SLC15A2.
- Cystyl-Glutamyl-Tryptophan [extracellular] + H+ [extracellular] <=> Cystyl-Glutamyl-Tryptophan [cytoplasm] + H+ [cytoplasm]. Transport of CysGluTrp, Extracellular, encoded by SLC15A1 or SLC15A2.
- Cystyl-Leucyl-Threonine [extracellular] + H+ [extracellular] <=> Cystyl-Leucyl-Threonine [cytoplasm] + H+ [cytoplasm]. Transport of CysLeuThr, Extracellular, encoded by SLC15A1 or SLC15A2.
- Cystyl-Seryl-Methionine [extracellular] + H+ [extracellular] <=> Cystyl-Seryl-Methionine [cytoplasm] + H+ [cytoplasm]. Transport of CysSerMet, Extracellular, encoded by SLC15A1 or SLC15A2.
- L-Cystathionine [extracellular] <=> L-Cystathionine [cytoplasm]. Transport of Cystine, no gene assigned.
- Cystyl-Tyrosyl-Asparagine [extracellular] + H+ [extracellular] <=> Cystyl-Tyrosyl-Asparagine [cytoplasm] + H+ [cytoplasm]. Transport of CystyrAsn, Extracellular, encoded by SLC15A1 or SLC15A2.
- Cytidine [extracellular] <=> Cytidine [cytoplasm]. Cytidine facilated transport in cytosol, encoded by SLC29A2 or SLC29A1.
- D-3-Amino-Isobutanoate [cytoplasm] => D-3-Amino-Isobutanoate [extracellular]. D-3-amino-isobutyrate transport, no gene assigned.
- H+ [extracellular] + (R)-Lactate [extracellular] <=> H+ [cytoplasm] + (R)-Lactate [cytoplasm]. D lactate transport via proton symport, encoded by SLC16A7 or SLC16A8 or SLC16A1 or SLC16A3.
- Diglyceride [extracellular] <=> Diglyceride [cytoplasm]. Diacylglycerol Transport, no gene assigned.
- ATP [cytoplasm] + Deoxycholic acid-24glucuronide, CDA-24G [cytoplasm] + H2O [cytoplasm] => ADP [cytoplasm] + Deoxycholic acid-24glucuronide, CDA-24G [extracellular] + H+ [cytoplasm] + Orthophosphate [cytoplasm]. Glucuronidated bile acid excretion (DCA-24g), encoded by (ABCC3) or ABCB11 or ABCC2 or (ABCG2). Glucuronidated bile acids in the liver are readily excreted into urine and/or bile. Glucuronidated BAs in the ileocyte and colonocyte are exported across apical membrane by MRP2 or ABCG2 or across the basolateral membrane by MRP3. AH
- Deoxycholic acid-24glucuronide, CDA-24G [cytoplasm] <=> Deoxycholic acid-24glucuronide, CDA-24G [endoplasmic_reticulum]. Glucuronidated Compound Transport (DCA-24g), no gene assigned. Based on BILDGLCURtr on VMH, which transports similar compound. AH
- ATP [cytoplasm] + Deoxycholic acid-3glucuronide, CDA-3G [cytoplasm] + H2O [cytoplasm] => ADP [cytoplasm] + Deoxycholic acid-3glucuronide, CDA-3G [extracellular] + H+ [cytoplasm] + Orthophosphate [cytoplasm]. Glucuronidated bile acid excretion (DCA-3G), encoded by (ABCC3) or ABCB11 or ABCC2 or (ABCG2). Glucuronidated bile acids in the liver are readily excreted into urine and/or bile. Glucuronidated BAs in the ileocyte and colonocyte are exported across apical membrane by MRP2 or ABCG2 or across the basolateral membrane by MRP3. AH
- Deoxycholic acid-3glucuronide, CDA-3G [cytoplasm] <=> Deoxycholic acid-3glucuronide, CDA-3G [endoplasmic_reticulum]. Glucuronidated Compound Transport (DCA-3G), no gene assigned. Based on BILDGLCURtr on VMH, which transports similar compound. AH
- ATP [cytoplasm] + Deoxycholic acid 3-sulfate [cytoplasm] + H2O [cytoplasm] => ADP [cytoplasm] + Deoxycholic acid 3-sulfate [extracellular] + H+ [cytoplasm] + Orthophosphate [cytoplasm]. Deoxycholic acid 3-sulfate ABC bile acid transporter, encoded by (ABCC3) or ABCC4 or ABCC2 or (ABCG2). Sulfated bile acids are excreted from the liver into systematic blood circulation via MRP3 or MRP4.In the enterocyte, they are released into the lumen by MRP2 or ABCG2
- Deoxycytidylic Acid [extracellular] <=> Deoxycytidylic Acid [cytoplasm]. Transport of dCMP, no gene assigned.
- ATP [cytoplasm] + Dodecanoic Acid [cytoplasm] + H2O [cytoplasm] => ADP [cytoplasm] + Dodecanoic Acid [extracellular] + H+ [cytoplasm] + Orthophosphate [cytoplasm]. DDCAFATP, no gene assigned. energy required for efflux of long chain fatty acids. We surmised that E. coli already possesses the ability to secrete FFA via native drug efflux pumps or other transport machinery and sought to identify the genes responsible in this study such that they could be overexpressed to allow improved production of FFA.
- Glycochenodeoxycholate [extracellular] <=> Glycochenodeoxycholate [cytoplasm]. Bile acid intracellular transport, no gene assigned. unknown mechanism, however bile acids need to be secreted out of the cell NJ
- Dihydroxyacetone Phosphate [extracellular] <=> Dihydroxyacetone Phosphate [cytoplasm]. Transport of Dihydroxyacetone Phosphate, no gene assigned.
- 6,7-Dihydrobiopterin [cytoplasm] <=> 6,7-Dihydrobiopterin [extracellular]. Transport of 6,7-Dihydrobiopterin, no gene assigned. curation of Harvey. Addition of new rxns to Recon for enabling accurate whole-body physiology. Genes/proteins for the metabolic reactions occurance in the respective organ come from Human proteome data by Kim et al. Corresponding metabolites needed to be mentioned with transport reactions.
- 3Alpha,7Alpha-Dihydroxy-5Beta-Cholestanate [cytoplasm] + Sodium [cytoplasm] <=> 3Alpha,7Alpha-Dihydroxy-5Beta-Cholestanate [extracellular] + Sodium [extracellular]. Transport of 3Alpha, 7Alpha-Dihydroxy-5Beta-Cholestanate, Sodium Symport, encoded by SLC10A1.
- 3Beta-Hydroxyandrost-5-En-17-One 3-Sulfate [endoplasmic_reticulum] <=> 3Beta-Hydroxyandrost-5-En-17-One 3-Sulfate [cytoplasm]. Dheas intracellular transport, no gene assigned. specific mechanism not known NJ
- ATP [cytoplasm] + 3Beta-Hydroxyandrost-5-En-17-One [cytoplasm] + H2O [cytoplasm] => ADP [cytoplasm] + 3Beta-Hydroxyandrost-5-En-17-One [extracellular] + H+ [cytoplasm] + Orthophosphate [cytoplasm]. Transport of 3Beta-Hydroxyandrost-5-En-17-One, no gene assigned. transport mechanism similar to dheas is assumed. These results suggest that although BCRP is expressed at the BBB it plays a minor role in active efflux transport of DHEAS and mitoxantrone out of brain and that one or more GF120918-sensitive efflux transporters distinct from BCRP or P-gp contributes to the brain efflux of DHEAS and mitoxantrone.
- ATP [cytoplasm] + Digalactosylceramidesulfate [cytoplasm] + H2O [cytoplasm] => ADP [cytoplasm] + Digalactosylceramidesulfate [extracellular] + H+ [cytoplasm] + Orthophosphate [cytoplasm]. Extracellular Transport of Digalactosylceramidesulfate, Active Transport (EC 3.6.3.44), encoded by ABCB1 or ABCC1. When situated in a membrane, sphingolipids first of all can diffuse as monomers in four directions. If we do not take into account the motions of the entire molecule that do not result in transport, like the rotation around their longitudinal axis and the wobble (279), sphingolipids can diffuse laterally in the two-dimensional plane of the membrane
- Digalactosylceramidesulfate [cytoplasm] => Digalactosylceramidesulfate [extracellular]. DIGALSGALSIDESECt, no gene assigned. When situated in a membrane, sphingolipids first of all can diffuse as monomers in four directions. If we do not take into account the motions of the entire molecule that do not result in transport, like the rotation around their longitudinal axis and the wobble (279), sphingolipids can diffuse laterally in the two-dimensional plane of the membrane
- Demethylated Antipyrine [extracellular] <=> Demethylated Antipyrine [cytoplasm]. Xenobiotic transport, no gene assigned. unknown mechanism, related cyp P450 metabolism reactions NJ
- N,N-Dimethylglycine [extracellular] <=> N,N-Dimethylglycine [cytoplasm]. Transport of Dimethylglycine, no gene assigned.
- 2,6 Dimethylheptanoyl Carnitine [cytoplasm] <=> 2,6 Dimethylheptanoyl Carnitine [extracellular]. 2,6 dimethylheptanoyl carnitine transport, no gene assigned. PMID 9299016. unknown mechanism for transport -see PMID 9299016, identifies 2,6-dimethylheptanoyl carnitine in the urine! NJ
- ATP [cytoplasm] + Dodecanedioic Acid [cytoplasm] + H2O [cytoplasm] => ADP [cytoplasm] + Dodecanedioic Acid [extracellular] + H+ [cytoplasm] + Orthophosphate [cytoplasm]. Transport of Dodecanedioic Acid by FATP, no gene assigned. ABC transport for long chain fatty acids
- Dodecanedioic Acid [cytoplasm] <=> Dodecanedioic Acid [extracellular]. Transport of Dodecanedioic Acid by Diffusion, no gene assigned.
- ATP [cytoplasm] + Dopamine-3-O-Glucuronide [cytoplasm] + H2O [cytoplasm] => ADP [cytoplasm] + Dopamine-3-O-Glucuronide [extracellular] + H+ [cytoplasm] + Orthophosphate [cytoplasm]. Dopamine 3-O-Glucuronide Transport (EC 3.6.3.44), encoded by ABCC1. Dopamine glucuronides were found in the CSF. MRP1 can transport glucuronide conjugates
- ATP [cytoplasm] + Dopamine-4-O-Glucuronide [cytoplasm] + H2O [cytoplasm] => ADP [cytoplasm] + Dopamine-4-O-Glucuronide [extracellular] + H+ [cytoplasm] + Orthophosphate [cytoplasm]. Dopamine 4-O-Glucuronide Transport (EC 3.6.3.44), encoded by ABCC1. dopamine glucuronides were found in the CSF
- Dopamine 4-O-Sulphate [cytoplasm] => Dopamine 4-O-Sulphate [extracellular]. Dopamine 4-0-Sulfate Transport (Diffusion), no gene assigned. Dopamine sulphate conjugates were found in the human brain microdyalisis and CSF.
- Dopamine [extracellular] + H+ [extracellular] <=> Dopamine [cytoplasm] + H+ [cytoplasm]. Dopa Transport by Ent4, encoded by SLC29A4.
- Dopamine [extracellular] + 2 Sodium [extracellular] <=> Dopamine [cytoplasm] + 2 Sodium [cytoplasm]. DOPAt4 LPAREN 2 RPAREN r, encoded by SLC6A2 or SLC6A3.
- Dopamine 3-O-Sulfate [cytoplasm] => Dopamine 3-O-Sulfate [extracellular]. Dopamine 3-0-sulfate transport (diffusion), no gene assigned. SAB excretion of dopamine sulfate
- 2-Deoxy-D-Ribose [extracellular] <=> 2-Deoxy-D-Ribose [cytoplasm]. Deoxyribose transport via diffusion, no gene assigned.
- Desmosterol [cytoplasm] => Desmosterol [extracellular]. Transport of Desmosterol, Extracellular Space, within Lipoproteins, no gene assigned. Lipids, retinyl palmitate, squalene and non-cholesterol sterols were measured at baseline and after 3, 4, 6, 9, 12 and 24 h postprandially in plasma, chylomicron, VLDL and VLDL bottom and, in six randomly chosen subjects, also in IDL, LDL and HDL. In the fasting samples, squalene was mainly transported in LDL and HDL, whereas in squalene-supplemented postprandium most of squalene was carried in the triglyceride-rich lipoproteins. Postprandial squalene and retinyl palmitate curves closely resembled each other. After the squalene-enriched dietary fat load, squalene was significantly increased co
- Disialyl-T Antigen [Golgi] => Disialyl-T Antigen [extracellular]. Dst Antigen (Mucin O-Glycan) Export, no gene assigned. Systematic prediction of health-relevant human-microbial co-metabolism through a computational framework
- Disialyl-T Antigen [cytoplasm] <=> Disialyl-T Antigen [extracellular]. HMR 7173, no gene assigned.
- Phosphorylase-Limit Dextrin (Glycogenin-1,6{4[1,4-Glc], 4[1,4-Glc]}) [cytoplasm] <=> Phosphorylase-Limit Dextrin (Glycogenin-1,6{4[1,4-Glc], 4[1,4-Glc]}) [extracellular]. Transport of Phosphorylase-Limit Dextrin, no gene assigned. found in diet (FDB012148).
- Aflatoxin B1 Exo-8,9-Epoxide [extracellular] <=> Aflatoxin B1 Exo-8,9-Epoxide [cytoplasm]. Xenobiotic transport, no gene assigned. unknown mechanism, related cyp P450 metabolism reactions NJ
- ATP [cytoplasm] + 16Alpha-Hydroxydehydroepiandrosterone [cytoplasm] + H2O [cytoplasm] => ADP [cytoplasm] + 16Alpha-Hydroxydehydroepiandrosterone [extracellular] + H+ [cytoplasm] + Orthophosphate [cytoplasm]. Transport of 16Alpha-Hydroxydehydroepiandrosterone, Extracellular, encoded by ABCB1. Our studies indicate that several sex-steroid hormones are substrates for P-gp-mediated transport and are also able to induce P-gp expression at both the protein and mRNA level in vitro. Stimulation of P-gp ATPase catalytic activity by steroid hormones was also observed, suggesting physical interactions and identifying a need for further investigations to understand the in vivo effects of endogenous and synthetic steroid hormones on the expression and function of P-gp.
- Hydroxylated Ebastine [extracellular] <=> Hydroxylated Ebastine [cytoplasm]. Xenobiotic transport, no gene assigned. unknown mechanism, related cyp P450 metabolism reactions NJ
- Ebastine [extracellular] <=> Ebastine [cytoplasm]. Xenobiotic transport, no gene assigned. unknown mechanism, related cyp P450 metabolism reactions NJ
- Ecgoninium Methyl Ester [cytoplasm] <=> Ecgoninium Methyl Ester [extracellular]. Transport of Succinic Semialdehyde, Extracellular Space, no gene assigned. No evidence found for such reaction, so diffusion assumed.
- ATP [cytoplasm] + Trans,Cis,Cis-2,11,14-Eicosatrienoic Acid [cytoplasm] + H2O [cytoplasm] => ADP [cytoplasm] + Trans,Cis,Cis-2,11,14-Eicosatrienoic Acid [extracellular] + H+ [cytoplasm] + Orthophosphate [cytoplasm]. Transport of Trans, Cis, Cis-2, 11, 14-Eicosatrienoic Acid, no gene assigned. ABC transport for very long chain fatty acids
- Elaidic carnitine [cytoplasm] <=> Elaidic carnitine [extracellular]. Transport of Elaidic Carnitine by Diffusion, no gene assigned.
- Elaidic carnitine [cytoplasm] + Sodium [cytoplasm] <=> Elaidic carnitine [extracellular] + Sodium [extracellular]. Transport of Elaidic Carnitine, Sodium Symport, no gene assigned. sodium symport of acylcarnitine
- Estradiol [extracellular] <=> Estradiol [cytoplasm]. Transport of Estradiol, no gene assigned.
- ATP [cytoplasm] + Estriol [cytoplasm] + H2O [cytoplasm] => ADP [cytoplasm] + Estriol [extracellular] + H+ [cytoplasm] + Orthophosphate [cytoplasm]. Transport of Estriol, no gene assigned. bile constituent
- Estriol [cytoplasm] <=> Estriol [extracellular]. HMR 9176, no gene assigned.
- ATP [cytoplasm] + 16-Glucuronide-Estriol [cytoplasm] + H2O [cytoplasm] => ADP [cytoplasm] + 16-Glucuronide-Estriol [extracellular] + H+ [cytoplasm] + Orthophosphate [cytoplasm]. Glucuronidated compound transport (EC 2.7.7.14), encoded by ABCC1. for MDR transport mechanism NJ
- Estrone 3-Sulfate [extracellular] + 2 Sodium [extracellular] => Estrone 3-Sulfate [cytoplasm] + 2 Sodium [cytoplasm]. Estrone-3-sulfate transport via sodium cotransport, encoded by SLC10A1. electrogenic uptake NJ
- ATP [cytoplasm] + Estrone [cytoplasm] + H2O [cytoplasm] => ADP [cytoplasm] + Estrone [extracellular] + H+ [cytoplasm] + Orthophosphate [cytoplasm]. Transport of Estrone, Extracellular, no gene assigned. Our studies indicate that several sex-steroid hormones are substrates for P-gp-mediated transport and are also able to induce P-gp expression at both the protein and mRNA level in vitro. Stimulation of P-gp ATPase catalytic activity by steroid hormones was also observed, suggesting physical interactions and identifying a need for further investigations to understand the in vivo effects of endogenous and synthetic steroid hormones on the expression and function of P-gp. Transport mechsniam similar to estrone-sulphate is assumed.
- Ethanolamine Phosphate [extracellular] <=> Ethanolamine Phosphate [cytoplasm]. Transport of Ethanolamine Phosphate, no gene assigned.
- Ethanolamine [extracellular] <=> Ethanolamine [cytoplasm]. Ethanolamine transport via diffusion  extracellular, no gene assigned. taken from RBC model
- Ethylmalonic Acid [cytoplasm] => Ethylmalonic Acid [extracellular]. Transport of Ethylmalonic Acid, no gene assigned. no evidence found for such reaction, but detected in urine (HMDB00622)
- Ethanol [extracellular] <=> Ethanol [cytoplasm]. Ethanol reversible transport, no gene assigned.
- F1Alpha [extracellular] <=> F1Alpha [lysosome]. Transport of F1Alpha, Lysosomal, no gene assigned.
- F1Alpha [extracellular] <=> F1Alpha [Golgi]. Transport of F1Alpha, Golgi Apparatus, no gene assigned.
- D-Fructose 1,6-Bisphosphate [cytoplasm] <=> D-Fructose 1,6-Bisphosphate [extracellular]. Transport to Extracellular Space, no gene assigned. evidence of uptake by in cardiomyocytes, epithelial cell, endothelial cell
- Iron (Fe2+) [extracellular] => Iron (Fe2+) [cytoplasm]. Iron  II  transport, no gene assigned.
- Flavin Mononucleotide + H2O => Orthophosphate + Riboflavin in the extracellular. FMNALKPle, encoded by ACP1 or ALPI.
- Riboflavin [extracellular] <=> Riboflavin [cytoplasm]. Postulated transport reaction, no gene assigned.
- ATP [cytoplasm] + H2O [cytoplasm] + Riboflavin [cytoplasm] => ADP [cytoplasm] + H+ [cytoplasm] + Orthophosphate [cytoplasm] + Riboflavin [extracellular]. RIBFLVte, encoded by SLC52A2 or SLC52A1. both entry and exit of riboflavin from the enterocytes in energy dependant and Na+ independant. Carrier protein mediated.
- Formyl-N-Acetyl-5-Methoxykynurenamine [cytoplasm] <=> Formyl-N-Acetyl-5-Methoxykynurenamine [extracellular]. Formyl-N-Acetyl-5-Methoxykynurenamine Diffusion, Cytosol, no gene assigned. Alliphatic metabolite, like melatonin, which facilitates passive diffusion across cell membranes. Melatonin derivative, therefore, mostly synthsied by the pineal gland and released through passive diffusion.
- N-Formimidoyl-L-Glutamate [cytoplasm] <=> N-Formimidoyl-L-Glutamate [extracellular]. Transport of N-Formimidoyl-L-Glutamate, no gene assigned. no evidence for such reaction,diffusion is assumed.
- D-Fructose [extracellular] <=> D-Fructose [cytoplasm]. D-fructose transport in via uniport, encoded by SLC2A8 or SLC2A2 or SLC2A7 or SLC2A5 or SLC2A11.
- Iii3Fuc-Nlc6Cer [extracellular] <=> Iii3Fuc-Nlc6Cer [cytoplasm]. Blood group intracellular transport, no gene assigned. unknown mechanism, however these blood groups need to make it to the extracellular surface of cells NJ
- Lea Glycolipid [extracellular] <=> Lea Glycolipid [cytoplasm]. Blood group intracellular transport, no gene assigned. unknown mechanism, however these blood groups need to make it to the extracellular surface of cells NJ
- (Gal)2 (GalNac)1 (Glc)1 (GlcNac)1 (LFuc)2 (Cer)1 [extracellular] <=> (Gal)2 (GalNac)1 (Glc)1 (GlcNac)1 (LFuc)2 (Cer)1 [cytoplasm]. Blood group intracellular transport, no gene assigned. unknown mechanism, however these blood groups need to make it to the extracellular surface of cells NJ
- Iv3-A-Neuac,Iii3-A-Fuc-Nlc4Cer [extracellular] <=> Iv3-A-Neuac,Iii3-A-Fuc-Nlc4Cer [cytoplasm]. Blood group intracellular transport, no gene assigned. unknown mechanism, however these blood groups need to make it to the extracellular surface of cells NJ
- Iv3-A-Neu5Ac,Iii4-A-Fuc-Lc4Cer [extracellular] <=> Iv3-A-Neu5Ac,Iii4-A-Fuc-Lc4Cer [cytoplasm]. Blood group intracellular transport, no gene assigned. unknown mechanism, however these blood groups need to make it to the extracellular surface of cells NJ
- Ley Glycolipid [extracellular] <=> Ley Glycolipid [cytoplasm]. Blood group intracellular transport, no gene assigned. unknown mechanism, however these blood groups need to make it to the extracellular surface of cells NJ
- V3Fuc,Iii3Fuc-Nlc6Cer [extracellular] <=> V3Fuc,Iii3Fuc-Nlc6Cer [cytoplasm]. Blood group intracellular transport, no gene assigned. unknown mechanism, however these blood groups need to make it to the extracellular surface of cells NJ
- (Gal)4 (Glc)1 (GlcNac)3 (LFuc)3 (Cer)1 [extracellular] <=> (Gal)4 (Glc)1 (GlcNac)3 (LFuc)3 (Cer)1 [cytoplasm]. Blood group intracellular transport, no gene assigned. unknown mechanism, however these blood groups need to make it to the extracellular surface of cells NJ
- (Gal)3 (Glc)1 (GlcNac)2 (LFuc)3 (Cer)1 [extracellular] <=> (Gal)3 (Glc)1 (GlcNac)2 (LFuc)3 (Cer)1 [cytoplasm]. Blood group intracellular transport, no gene assigned. unknown mechanism, however these blood groups need to make it to the extracellular surface of cells NJ
- Leb Glycolipid [extracellular] <=> Leb Glycolipid [cytoplasm]. Blood group intracellular transport, no gene assigned. unknown mechanism, however these blood groups need to make it to the extracellular surface of cells NJ
- Lacto-N-Fucopentaosyl Iii Ceramide [extracellular] <=> Lacto-N-Fucopentaosyl Iii Ceramide [cytoplasm]. Blood group intracellular transport, no gene assigned. unknown mechanism, however these blood groups need to make it to the extracellular surface of cells NJ
- (Gal)3 (Glc)1 (GlcNac)1 (LFuc)2 (Cer)1 [extracellular] <=> (Gal)3 (Glc)1 (GlcNac)1 (LFuc)2 (Cer)1 [cytoplasm]. Blood group intracellular transport, no gene assigned. unknown mechanism, however these blood groups need to make it to the extracellular surface of cells NJ
- Fucosyl Galactosylgloboside [cytoplasm] <=> Fucosyl Galactosylgloboside [extracellular]. Transport of Fucosyl Galactosylgloboside, no gene assigned. PMID 8206147. unknown mechanism for transport - intracellular transport occurs, most details are unknown - see for example Varki glycobiology text or numerous reviews (PMID: 8206147) - extracellular transport is also made available since metabolites can get to outer plasma membrane NJ
- Fumarate [extracellular] <=> Fumarate [cytoplasm]. Fumarate transport via diffusion (reversible), no gene assigned.
- Glycerophosphocholine [extracellular] <=> Glycerophosphocholine [cytoplasm]. G3PCtr, no gene assigned.
- Gibberellin A1 [extracellular] => Gibberellin A1 [lysosome]. Ganglioside Ga1 (Asialo Gm1) Endocytosis, no gene assigned.
- Gal-GlcNac-Gal Globoside [cytoplasm] <=> Gal-GlcNac-Gal Globoside [extracellular]. Transport of Gal-GlcNac-Gal Globoside, no gene assigned. PMID 8206147. unknown mechanism for transport - intracellular transport occurs, most details are unknown - see for example Varki glycobiology text or numerous reviews (PMID: 8206147) - extracellular transport is also made available since metabolites can get to outer plasma membrane NJ
- D-Galactosamine [extracellular] <=> D-Galactosamine [cytoplasm]. Galactosamine Import, no gene assigned. Systematic prediction of health-relevant human-microbial co-metabolism through a computational framework
- (Gal)3 (Glc)1 (GlcNac)1 (LFuc)1 (Cer)1 [extracellular] <=> (Gal)3 (Glc)1 (GlcNac)1 (LFuc)1 (Cer)1 [cytoplasm]. Blood group intracellular transport, no gene assigned. unknown mechanism, however these blood groups need to make it to the extracellular surface of cells NJ
- (Gal)4 (Glc)1 (GlcNac)2 (LFuc)1 (Cer)1 [extracellular] <=> (Gal)4 (Glc)1 (GlcNac)2 (LFuc)1 (Cer)1 [cytoplasm]. Blood group intracellular transport, no gene assigned. unknown mechanism, however these blood groups need to make it to the extracellular surface of cells NJ
- (Gal)6 (Glc)1 (GlcNac)3 (LFuc)2 (Cer)1 [extracellular] <=> (Gal)6 (Glc)1 (GlcNac)3 (LFuc)2 (Cer)1 [cytoplasm]. Blood group intracellular transport, no gene assigned. unknown mechanism, however these blood groups need to make it to the extracellular surface of cells NJ
- Gal-Gal-Gal-Gal-Gal-Glc-Cer [cytoplasm] <=> Gal-Gal-Gal-Gal-Gal-Glc-Cer [extracellular]. Transport of Gal-Gal-Gal-Gal-Gal-Glc-Cer, no gene assigned. PMID 8206147. unknown mechanism for transport - intracellular transport occurs, most details are unknown - see for example Varki glycobiology text or numerous reviews (PMID: 8206147) - extracellular transport is also made available since metabolites can get to outer plasma membrane NJ
- ATP [cytoplasm] + D-Galactose [extracellular] + H2O [cytoplasm] + 2 Sodium [extracellular] => ADP [cytoplasm] + D-Galactose [cytoplasm] + H+ [cytoplasm] + 2 Sodium [cytoplasm] + Orthophosphate [cytoplasm]. Transport of D-Galactose from extracellular space to cytosol of mucosal cells in small intestine, encoded by SLC5A1. PMID 17468205, 7730974. SGLT-1 can also transport sugars coupled with H+ instead of Na+, under conditions of decreased extra-cellular ph. However, the affinity for glucose decreases with H+ coupled transport. (PMID: 17468205). The transport system is energized by Na/K ATPase activity (PMID: 7730974, Journal of animal science (2001) volume 79, (E suppl) E59:E72). Reversible transport for SGLT-1 has been suggested in a 6-state model in PMCID: PMC3000923.
- D-Galactose [extracellular] + 2 H+ [extracellular] <=> D-Galactose [cytoplasm] + 2 H+ [cytoplasm]. D-galactose transport  via proton symport, encoded by SLC5A1.
- D-Galactose [extracellular] + Sodium [extracellular] <=> D-Galactose [cytoplasm] + Sodium [cytoplasm]. Galactose transport via sodium symport, encoded by SLC5A2 or SLC5A9 or SLC5A10.
- Galactitol [cytoplasm] <=> Galactitol [extracellular]. Transport of Galactitol, no gene assigned. no evidence for such reaction,diffusion is assumed.
- Globoside [cytoplasm] <=> Globoside [extracellular]. Globoside transport, no gene assigned. unknown mechanism for transport - not known if it is energy dependent or not, recycling and IC transport is important to get it to other areas of the cell (e.g. plasma membrane) - The goal of this transporter is to get globoside to the EC plasma membrane NJ
- ATP [cytoplasm] + Glycocholic acid 3-sulfate [cytoplasm] + H2O [cytoplasm] => ADP [cytoplasm] + Glycocholic acid 3-sulfate [extracellular] + H+ [cytoplasm] + Orthophosphate [cytoplasm]. Glycocholic acid 3-sulfate ABC bile acid transporter, encoded by (ABCC3) or ABCC4 or ABCC2 or (ABCG2). Sulfated bile acids are excreted from the liver into systematic blood circulation via MRP3 or MRP4.In the enterocyte, they are released into the lumen by MRP2 or ABCG2
- ATP [cytoplasm] + Glycochenodeoxycholic acid 3-sulfate [cytoplasm] + H2O [cytoplasm] => ADP [cytoplasm] + Glycochenodeoxycholic acid 3-sulfate [extracellular] + H+ [cytoplasm] + Orthophosphate [cytoplasm]. Glycochenodeoxycholic acid 3-sulfate ABC bile acid transporter, encoded by (ABCC3) or ABCC4 or ABCC2 or (ABCG2). Sulfated bile acids are excreted from the liver into systematic blood circulation via MRP3 or MRP4.In the enterocyte, they are released into the lumen by MRP2 or ABCG2
- Glycocholate [extracellular] + 2 Sodium [extracellular] => Glycocholate [cytoplasm] + 2 Sodium [cytoplasm]. Glycocholate transport via sodium cotransport, encoded by SLC10A1 or SLC10A2. electrogenic uptake NJ
- Glycocholate [extracellular] <=> Glycocholate [cytoplasm]. Bile acid intracellular transport, no gene assigned. unknown mechanism, however bile acids need to be secreted out of the cell NJ
- Gd1Beta [cytoplasm] <=> Gd1Beta [extracellular]. Gd1b2 hs transport, no gene assigned. PMID 8206147. unknown mechanism for transport - intracellular transport occurs, most details are unknown - see for example Varki glycobiology text or numerous reviews (PMID: 8206147) - extracellular transport is also made available since metabolites can get to outer plasma membrane NJ
- Gd1C [cytoplasm] <=> Gd1C [extracellular]. Gd1c hs  transport, no gene assigned. PMID 8206147. unknown mechanism for transport - intracellular transport occurs, most details are unknown - see for example Varki glycobiology text or numerous reviews (PMID: 8206147) - extracellular transport is also made available since metabolites can get to outer plasma membrane NJ
- Gd3 [extracellular] => Gd3 [Golgi]. Ganglioside Gd3 Endocytosis, no gene assigned.
- Gd3 [extracellular] => Gd3 [lysosome]. Ganglioside Gd3 Endocytosis, no gene assigned.
- ATP [cytoplasm] + Glycodeoxycholic acid 3-sulfate [cytoplasm] + H2O [cytoplasm] => ADP [cytoplasm] + Glycodeoxycholic acid 3-sulfate [extracellular] + H+ [cytoplasm] + Orthophosphate [cytoplasm]. Glycodeoxycholic acid 3-sulfate ABC bile acid transporter, encoded by (ABCC3) or ABCC4 or ABCC2 or (ABCG2). Sulfated bile acids are excreted from the liver into systematic blood circulation via MRP3 or MRP4.In the enterocyte, they are released into the lumen by MRP2 or ABCG2
- D-Glucose [endoplasmic_reticulum] => D-Glucose [extracellular]. Glucose transport via membrane vesicle, no gene assigned.
- ATP [cytoplasm] + D-Glucose [extracellular] + H2O [cytoplasm] + 2 Sodium [extracellular] => ADP [cytoplasm] + D-Glucose [cytoplasm] + H+ [cytoplasm] + 2 Sodium [cytoplasm] + Orthophosphate [cytoplasm]. Transport of D-glucose from extracellular space to cytosol of mucosal cells in small intestine, encoded by SLC5A1. PMID 17468205, 7730974. SGLT-1 can also transport sugars coupled with H+ instead of Na+, under conditions of decreased extra-cellular ph. However, the affinity for glucose decreases with H+ coupled transport. (PMID: 17468205). The transport system is energized by Na/K ATPase activity (PMID: 7730974, Journal of animal science (2001) volume 79, (E suppl) E59:E72). Reversible transport for SGLT-1 has been suggested in a 6-state model in PMCID: PMC3000923.
- D-Glucose [extracellular] <=> D-Glucose [cytoplasm]. GLCt1r, encoded by SLC2A11 or SLC2A4 or SLC2A9 or SLC2A12 or SLC2A1 or SLC2A6 or SLC2A8 or SLC2A2 or SLC2A7 or SLC2A14 or SLC2A3 or SLC2A10.
- D-Glucose [extracellular] + 2 H+ [extracellular] <=> D-Glucose [cytoplasm] + 2 H+ [cytoplasm]. D-glucose transport in via proton symport, encoded by SLC5A1.
- D-Glucose [extracellular] + Sodium [extracellular] <=> D-Glucose [cytoplasm] + Sodium [cytoplasm]. Glucose transport via sodium symport, encoded by SLC5A11 or SLC5A3 or SLC5A2 or SLC5A10 or SLC5A12 or SLC5A9.
- D-Glucose [extracellular] + 2 Sodium [extracellular] => D-Glucose [cytoplasm] + 2 Sodium [cytoplasm]. HMR_8884, encoded by SLC5A1.
- D-Gluconate [cytoplasm] <=> D-Gluconate [extracellular]. Assumed Passive Diffusion into Extracellular Space, no gene assigned. no evidence found for specific transporter
- D-Glucuronate [extracellular] <=> D-Glucuronate [cytoplasm]. Transport of D-Glucuronate, no gene assigned.
- Glutaminyl-Asparaginyl-Glutamine [extracellular] + H+ [extracellular] <=> Glutaminyl-Asparaginyl-Glutamine [cytoplasm] + H+ [cytoplasm]. Transport of GlnAsnGln, Extracellular, encoded by SLC15A1 or SLC15A2.
- Glutaminyl-Histidyl-Histidine [extracellular] + H+ [extracellular] <=> Glutaminyl-Histidyl-Histidine [cytoplasm] + H+ [cytoplasm]. Transport of GlnHisHis, Extracellular, encoded by SLC15A1 or SLC15A2.
- Glutaminyl-Histidyl-Lysine [extracellular] + H+ [extracellular] <=> Glutaminyl-Histidyl-Lysine [cytoplasm] + H+ [cytoplasm]. Transport of GlnHisLys, Extracellular, encoded by SLC15A1 or SLC15A2.